One subsystem of Microbacterium_sp__Leaf320_SEED_model (roschlec/phdproject), a genome-scale metabolic model of Microbacterium sp. Leaf320: 3 reactions and 9 genes.
The model file names no subsystems; reactions are grouped by the subsystem or pathway that their identifiers have in BiGG, VMH, KEGG or MetaCyc, so a group may be only a fragment of its pathway.

1. L cysteinylglycine dipeptidase, EC 3.4.11.1, 3.4.11.2, 3.4.11.23
   H2O + Cys-Gly ⇌ Glycine + L-Cysteine  (cytosol_0)
   Genes: (fig|1736334.4.peg.1221 or fig|1736334.4.peg.2408 or fig|1736334.4.peg.751) or fig|1736334.4.peg.3522 or (fig|1736334.4.peg.805 or fig|1736334.4.peg.695)

2. glutathione gamma glutamylaminopeptidase, EC 2.3.2.2, 3.4.19.13
   L-Glutamate + Cys-Gly → H2O + GSH  (cytosol_0)
   Genes: unknown gene

3. Thiosulfate:thiol sulfurtransferase, EC 2.8.1.3
   2 GSH + H2S2O3 ⇌ H+ + Sulfite + Oxidized glutathione + H2S  (cytosol_0)
   Genes: fig|1736334.4.peg.283 or fig|1736334.4.peg.777 or fig|1736334.4.peg.320

Subsystem: Glutathione metabolism